Valine, leucine and isoleucine biosynthesis in Francisella cf. novicida (strain 3523)
Subsystem of Path2Models BMID000000142587, a genome-scale metabolic model of Francisella cf. novicida (strain 3523). It holds 23 reactions and 9 genes.
The model assigns no subsystems; reactions are grouped by the KEGG pathway of their KEGG reaction, so a group may be only a fragment of its pathway. Arrows are two-way because the pipeline did not curate directions.

1. R03898 (MNXR15483_i), EC 4.2.1.35
   H2O + citraconate(2-) <-> D-erythro-3-methylmalate(2-)  (intracellular)
   Genes: FN3523_0039 or FN3523_0040
   KEGG R03898

2. (2R,3S)-3-methylmalate:NAD+ oxidoreductase (MNXR14719_i), EC 1.1.1.85, 1.1.1.n5
   NADH(2-) + CO(2) + 2-oxobutanoate <-> D-erythro-3-methylmalate(2-) + NAD(+)  (intracellular)
   Genes: FN3523_0038
   KEGG R00994

3. 3-Isopropylmalate:NAD+ oxidoreductase (MNXR3132_i), EC 1.1.1.85
   H(+) + NADH(2-) + (2S)-2-isopropyl-3-oxosuccinate(2-) <-> NAD(+) + (2R,3S)-3-isopropylmalate(2-)  (intracellular)
   Genes: FN3523_0038
   KEGG R04426

4. 3-Isopropylmalate hydro-lyase (MNXR3133_i), EC 4.2.1.33
   (2R,3S)-3-isopropylmalate(2-) <-> 2-isopropylmaleate(2-) + H2O  (intracellular)
   Genes: FN3523_0039 or FN3523_0040
   KEGG R04001

5. 2-Isopropylmalate hydro-lyase (MNXR3134_i), EC 4.2.1.33
   (2S)-2-isopropylmalate(2-) <-> 2-isopropylmaleate(2-) + H2O  (intracellular)
   Genes: FN3523_0039 or FN3523_0040
   KEGG R03968

6. L-leucine:NAD+ oxidoreductase (deaminating) (MNXR5732_i), EC 1.4.1.9
   H(+) + NADH(2-) + NH4(+) + 4-methyl-2-oxopentanoate <-> L-leucine zwitterion + H2O + NAD(+)  (intracellular)
   Genes: FN3523_0042
   KEGG R01088

7. L-Leucine:2-oxoglutarate aminotransferase (MNXR31792_i), EC 2.6.1.42, 2.6.1.6, 2.6.1.67
   4-methyl-2-oxopentanoate + L-glutamate <-> L-leucine zwitterion + 2-oxoglutarate  (intracellular)
   Genes: FN3523_0042
   KEGG R01090

8. L-Valine:2-oxoglutarate aminotransferase (MNXR32586_i), EC 2.6.1.42, 2.6.1.6
   3-methyl-2-oxobutanoate + L-glutamate <-> L-valine zwitterion + 2-oxoglutarate  (intracellular)
   Genes: FN3523_0042
   KEGG R01214

9. L-Isoleucine:2-oxoglutarate aminotransferase (MNXR31743_i), EC 2.6.1.42, 2.6.1.67
   2-oxoglutarate + L-isoleucine zwitterion <-> (S)-3-methyl-2-oxovalerate + L-glutamate  (intracellular)
   Genes: FN3523_0042
   KEGG R02199

10. (R)-2,3-Dihydroxy-3-methylpentanoate hydro-lyase (MNXR1536_i), EC 4.2.1.9
   H2O + (S)-3-methyl-2-oxovalerate <-> (2R,3R)-2,3-dihydroxy-3-methylpentanoate  (intracellular)
   Genes: FN3523_0835
   KEGG R05070

11. (R)-2,3-Dihydroxy-3-methylpentanoate:NADP+ oxidoreductase (isomerizing) (MNXR15892_i), EC 1.1.1.86
   H(+) + (R)-3-hydroxy-3-methyl-2-oxopentanoate + NADPH <-> (2R,3R)-2,3-dihydroxy-3-methylpentanoate + NADP(+)  (intracellular)
   Genes: FN3523_0838
   KEGG R05068

12. (R)-2,3-Dihydroxy-3-methylbutanoate:NADP+ oxidoreductase (isomerizing) (MNXR15675_i), EC 1.1.1.86
   H(+) + 3-hydroxy-3-methyl-2-oxobutanoate + NADPH <-> NADP(+) + 2,3-dihydroxy-3-methylbutanoate  (intracellular)
   Genes: FN3523_0838
   KEGG R04440

13. 2,3-Dihydroxy-3-methylbutanoate hydro-lyase (MNXR1535_i), EC 4.2.1.9
   2,3-dihydroxy-3-methylbutanoate <-> H2O + 3-methyl-2-oxobutanoate  (intracellular)
   Genes: FN3523_0835
   KEGG R01209, R04441

14. acetyl-CoA:3-methyl-2-oxobutanoate C-acetyltransferase (thioester-hydrolysing, carboxymethyl-forming) (MNXR3135_i), EC 2.3.3.13, 4.1.3.12
   H2O + acetyl-CoA(4-) + 3-methyl-2-oxobutanoate <-> H(+) + CoA + (2S)-2-isopropylmalate(2-)  (intracellular)
   Genes: FN3523_0041
   KEGG R01213

15. L-Valine:pyruvate aminotransferase (MNXR5342_i), EC 2.6.1.66
   3-methyl-2-oxobutanoate + L-alanine zwitterion <-> L-valine zwitterion + pyruvate  (intracellular)
   Genes: FN3523_0042
   KEGG R01215

16. pyruvate:2-oxobutanoate acetaldehydetransferase (decarboxylating) (MNXR385_i), EC 2.2.1.6, 4.1.3.18
   H(+) + 2-oxobutanoate + pyruvate <-> (S)-2-hydroxy-2-ethyl-3-oxobutanoate + CO(2)  (intracellular)
   Genes: FN3523_0836 or FN3523_0837
   KEGG R08648

17. (S)-2-Aceto-2-hydroxybutanoate:NADP+ oxidoreductase (isomerizing) (MNXR15893_i), EC 1.1.1.86, 5.4.99.3
   (S)-2-hydroxy-2-ethyl-3-oxobutanoate <-> (R)-3-hydroxy-3-methyl-2-oxopentanoate  (intracellular)
   Genes: FN3523_0838
   KEGG R05069

18. pyruvate:pyruvate acetaldehydetransferase (decarboxylating) (MNXR392_i), EC 2.2.1.6, 4.1.3.18
   H(+) + 2 pyruvate <-> CO(2) + 2-acetyllactate  (intracellular)
   Genes: FN3523_0836 or FN3523_0837
   KEGG R00006, R00226

19. 2-Acetolactate methylmutase (MNXR6714_i), EC 1.1.1.86, 5.4.99.3
   3-hydroxy-3-methyl-2-oxobutanoate <-> 2-acetyllactate  (intracellular)
   Genes: FN3523_0838
   KEGG R03052, R05071

20. R01652 (MNXR3962_i), EC 1.1.1.85
   H(+) + (2S)-2-isopropyl-3-oxosuccinate(2-) <-> CO(2) + 4-methyl-2-oxopentanoate  (intracellular)
   Genes: FN3523_0038
   KEGG R01652

21. L-Valine:NAD+ oxidoreductase(deaminating) (MNXR14818_i), EC 1.4.1.23, 1.4.1.9
   H(+) + NADH(2-) + NH4(+) + 3-methyl-2-oxobutanoate <-> L-valine zwitterion + H2O + NAD(+)  (intracellular)
   Genes: FN3523_0042
   KEGG R01434

22. L-Isoleucine:NAD+ oxidoreductase(deaminating) (MNXR14982_i), EC 1.4.1.9
   H2O + L-isoleucine zwitterion + NAD(+) <-> H(+) + NADH(2-) + NH4(+) + (S)-3-methyl-2-oxovalerate  (intracellular)
   Genes: FN3523_0042
   KEGG R02196

23. (R)-2-Methylmalate hydro-lyase (MNXR7636_i), EC 4.2.1.35
   H2O + citraconate(2-) <-> D-citramalate(2-)  (intracellular)
   Genes: FN3523_0039 or FN3523_0040
   KEGG R03896